flavin biosynthesis I (bacteria and plants) in Nostoc punctiforme
Subsystem of Nostoc-punctiforme (paromita98/RECONSTRUCTION-OF-GENOME-SCALE-METABOLIC-MODEL), a genome-scale metabolic model of Nostoc punctiforme. It holds 10 reactions and 3 genes.

1. GTP 7,8-8,9-dihydrolase (diphosphate-forming), EC 3.5.4.25
   3 H2O + GTP -> PPi + 3 H+ + Formate + 2,5-Diamino-6-(5'-phosphoribosylamino)-4-pyrimidineone  (cytosol)
   Genes: NC_010628_1_4406030_4404459

2. 2,5-Diamino-6-hydroxy-4-(5-phosphoribosylamino)-pyrimidine 2-aminohydrolase, EC 3.5.4.26
   H2O + H+ + 2,5-Diamino-6-(5'-phosphoribosylamino)-4-pyrimidineone -> NH3 + 5-Amino-6--5-phosphoribosylaminouracil  (cytosol)
   Genes: NC_010628_1_15117_16202

3. 5-amino-6-(5-phosphoribitylamino)uracil:NADP+ 1'-oxidoreductase, EC 1.1.1.193
   NADP + 5-Amino-6--5-phosphoribitylaminouracil <-> H+ + NADPH + 5-Amino-6--5-phosphoribosylaminouracil  (cytosol)
   Genes: NC_010628_1_15117_16202

4. D-ribulose 5-phosphate formate-lyase (L-3,4-dihydroxybutan-2-one 4-phosphate-forming), EC 4.1.99.12
   D-Ribulose5-phosphate -> H+ + Formate + 3-4-dihydroxy-2-butanone4-phosphate  (cytosol)
   Genes: NC_010628_1_4406030_4404459

5. 5-amino-6-(D-ribitylamino)uracil butanedionetransferase, EC 2.5.1.78
   4--1-D-Ribitylamino-5-aminouracil + 3-4-dihydroxy-2-butanone4-phosphate <-> 2 H2O + Phosphate + H+ + 6-7-Dimethyl-8--1-D-ribityllumazine  (cytosol)

6. 6,7-Dimethyl-8-(1-D-ribityl)lumazine:6,7-dimethyl-8-(1-D-ribityl)lumazine 2,3-butanediyltransferase, EC 2.5.1.9
   H+ + 2 6-7-Dimethyl-8--1-D-ribityllumazine -> Riboflavin + 4--1-D-Ribitylamino-5-aminouracil  (cytosol)

7. ATP:riboflavin 5'-phosphotransferase, EC 2.7.1.26
   Riboflavin + ATP -> H+ + ADP + FMN  (cytosol)
   Genes: NC_010628_1_1114615_1115487

8. ATP:FMN adenylyltransferase, EC 2.7.7.2
   ATP + FMN <-> PPi + FAD  (cytosol)
   Genes: NC_010628_1_1114615_1115487

9. 2,5-diamino-6-ribitylamino-4(3H)-pyrimidinone 5'-phosphate deaminase, EC 3.5.4.26
   H2O + H+ + 2,5-diamino-6-ribitylamino-4(3H)-pyrimidinone 5'-phosphate -> NH3 + 5-Amino-6--5-phosphoribitylaminouracil  (cytosol)
   Genes: NC_010628_1_15117_16202

10. pyrimidine phosphatase, EC 3.1.3.104
   H2O + 5-Amino-6--5-phosphoribitylaminouracil -> Phosphate + 4--1-D-Ribitylamino-5-aminouracil  (cytosol)

Genes: NC_010628_1_1114615_1115487, NC_010628_1_4406030_4404459, NC_010628_1_15117_16202